AGORA2 Bacteroides fragilis HMW 610: N-glycan degradation
Organism: Bacteroides fragilis HMW 610
7 reactions and 53 genes.

1. alpha-L-fucoside fucohydrolase (AFFH)
   alpha-L-Fucoside + H2O <=> L-fucose + alcohol  (cytosol)
   Genes: HMPREF1203_RS06425 or HMPREF1203_RS02065

2. Acylneuraminyl hydrolase (ANH)
   N-acetylneuraminate + GT1b <=> GQ1 + H2O  (cytosol)
   Genes: HMPREF1203_RS07395 or WP_005810149.1 or HMPREF1203_RS07875 or HMPREF1203_RS07435 or WP_032538146.1

3. Acylneuraminyl hydrolase (ANMNLH)
   N-acetylneuraminate + D-galactosyl-N-acylsphingosine + H+ <=> N-Acetylneuraminyl-Galactosylceramide + H2O  (cytosol)
   Genes: WP_032538146.1 or HMPREF1203_RS07435 or HMPREF1203_RS07875 or HMPREF1203_RS07395 or WP_005810149.1

4. beta-D-mannoside mannohydrolase (BDMMH)
   beta-D-Mannoside + H2O <=> D-Mannose + ROH  (cytosol)
   Genes: HMPREF1203_RS11265 or WP_005808990.1

5. D-Glucoside glucohydrolase (DGGH), EC 3.2.1.20, 3.2.1.22
   D-Glucoside + H2O <=> D-glucose + ROH  (cytosol)
   Genes: WP_005808990.1 or HMPREF1203_RS11265

6. D-Galactosyl-N-acetyl-D-galactosaminyl-(N-acetylneuraminyl)-D- galactosyl-D-glucosylceramide galactohydrolase (GAGDGGCGH)
   ganglioside GM1 + H2O <=> N-Acetyl-D-galactosaminyl-1,4-beta-N-acetylneuraminyl-2,3-alpha-D- galactosyl-1,4-beta-D-glucosylceramide + D-Galactose  (cytosol)
   Genes: WP_005810169.1 or HMPREF1203_RS04870 or WP_005808540.1 or WP_005805566.1 or WP_005810623.1 or HMPREF1203_RS06870 or WP_005811467.1 or WP_005807788.1 or WP_005809048.1 or HMPREF1203_RS07420 or HMPREF1203_RS07835 or HMPREF1203_RS07855 or HMPREF1203_RS03830 or WP_005807583.1 or WP_005812290.1 or HMPREF1203_RS09295 or HMPREF1203_RS01950 or HMPREF1203_RS15440 or WP_005810617.1 or HMPREF1203_RS01970 or HMPREF1203_RS00910 or WP_005810510.1 or WP_005808541.1 or WP_005779224.1 or WP_005811996.1 or WP_005808782.1 or WP_005811179.1 or HMPREF1203_RS11925 or WP_005812443.1 or HMPREF1203_RS10965 or HMPREF1203_RS02385 or HMPREF1203_RS06445 or HMPREF1203_RS06430 or HMPREF1203_RS21110 or HMPREF1203_RS11290 or HMPREF1203_RS12520 or WP_005810160.1 or HMPREF1203_RS01385 or WP_005808985.1 or HMPREF1203_RS14780 or HMPREF1203_RS12525

7. UDP-alpha-D-galactose:D-galactosyl-(1->4)-beta-D-glucosyl-R 3-beta-galactosyltransferase (GALGGT)
   D-Galactosyl-1,4-beta-D-glucosyl-R + UDP-D-galactose(2-) <=> D-Galactosyl-1,3-beta-D-galactosyl-1,4-beta-D-glucosyl-R + H+ + UDP  (cytosol)
   Genes: HMPREF1203_RS07080 or WP_005810430.1 or HMPREF1203_RS14510